One subsystem of The Consensus Genome-Scale Metabolic Model of Yeast (hongzhonglu/digital_cell_course), a genome-scale metabolic model of Saccharomyces cerevisiae S288C: 4 reactions and 4 genes.

1. 4-hydroxy-L-threonine synthase, EC 4.2.3.1
   4-(phosphonooxy)-L-threonine + H2O => 4-hydroxy-L-threonine + phosphate  (cytoplasm)
   Genes: THR4 [YCR053W]
   Evidence: PMID 8082795
   KEGG R05086; MetaNetX MNXR95024

2. pyridoxamine phosphatase
   H2O + pyridoxamine 5'-phosphate => phosphate + pyridoxamine  (cytoplasm)
   KEGG R02494; MetaNetX MNXR100763

3. D-ribulose 5-phosphate,D-glyceraldehyde 3-phosphate pyridoxal 5-phosphate-lyase, EC 4.3.3.6, 3.5.1.2
   D-ribulose 5-phosphate + glyceraldehyde 3-phosphate + L-glutamine <=> H+ + 3 H2O + L-glutamate + phosphate + pyridoxal 5'-phosphate  (cytoplasm)
   Genes: SNZ3 [YFL059W] or SNZ2 [YNL333W]
   KEGG R07456; MetaNetX MNXR103369
   Note: added after new annotation (PR #142)

4. Pyridoxine:NADP+ 4-oxidoreductase, EC 1.1.1.65
   NADP(+) + pyridoxine <=> H+ + NADPH + pyridoxal  (cytoplasm)
   Genes: YPR127W
   KEGG R01708; MetaNetX MNXR103366
   Note: added after new annotation (PR #142)

Subsystem: Vitamin b6 metabolism